One subsystem of AGORA2 Streptococcus pneumoniae GA13494, a genome-scale metabolic model of Streptococcus pneumoniae GA13494, version 2.01: 11 reactions and 9 genes.

- ATP + Nicotinamide adenine dinucleotide → ADP + proton + Nicotinamide adenine dinucleotide phosphate in the cytosol. NAD Kinase (EC 2.7.1.23), encoded by SPAR31_RS09530. Rhea 18632; KEGG R00104; MetaNetX MNXR101882.
- dTTP + Nicotinamide adenine dinucleotide → dTDP + proton + Nicotinamide adenine dinucleotide phosphate in the cytosol. NAD kinase (dTTP) (EC 2.7.1.23), encoded by SPAR31_RS09530. MetaNetX MNXR94325.
- 2 proton + 5-Phospho-alpha-D-ribose 1-diphosphate + quinolinate(2-) → Carbon dioxide + Nicotinate D-ribonucleotide + Diphosphate in the cytosol. Nicotinate-Nucleotide Diphosphorylase (Carboxylating) (EC 2.4.2.19), encoded by 760772.3.2346.peg. Rhea 12736; KEGG R03348; MetaNetX MNXR101980.
- ATP + proton + Nicotinate D-ribonucleotide → Deamino-NAD+ + Diphosphate in the cytosol. Nicotinate-Nucleotide Adenylyltransferase (EC 2.7.7.1, 2.7.7.18), encoded by 760772.3.2089_4.peg. Rhea 22863; KEGG R03005; MetaNetX MNXR101978.
- ATP + Deamino-NAD+ + Ammonium → AMP + proton + Nicotinamide adenine dinucleotide + Diphosphate in the cytosol. NAD synthase (nh3) (EC 6.3.1.5, 6.3.5.1), encoded by 760772.3.1538.peg. Rhea 21191; KEGG R00189; MetaNetX MNXR101897.
- 5,6-Dimethylbenzimidazole + Nicotinate D-ribonucleotide → N1-(5-Phospho-alpha-D-ribosyl)-5,6-dimethylbenzimidazole + proton + Nicotinate in the cytosol. Nicotinate-nucleotide dimethylbenzimidazole phosphoribosyltransferase (EC 2.4.2.21), no gene assigned. MetaNetX MNXR3837.
- proton + Nicotinate + 5-Phospho-alpha-D-ribose 1-diphosphate → Nicotinate D-ribonucleotide + Diphosphate in the cytosol. NAPRTase (EC 2.4.2.11), encoded by SPAR31_RS11335. MetaNetX MNXR101910.
- proton + Nicotinate + alpha-D-Ribose 1-phosphate ⇌ Nicotinate D-ribonucleoside + hydrogenphosphate in the cytosol. nucleotide phosphatase (EC 2.4.2.1), encoded by SPAR31_RS08165 or SPAR31_RS08180. MetaNetX MNXR3856.
- Hydrogen peroxide + proton + Nicotinamide adenine dinucleotide - reduced → 2 Water + Nicotinamide adenine dinucleotide in the cytosol. NADH peroxidase, encoded by SPAR31_RS11605.
- hydrogenphosphate + N-Ribosylnicotinamide ⇌ proton + Nicotinamide + alpha-D-Ribose 1-phosphate in the cytosol. Purine-Nucleoside Phosphorylase (EC 2.4.2.-, 2.4.2.1), encoded by (SPAR31_RS08180 or SPAR31_RS08165) or SPAR31_RS08165. KEGG R02294; MetaNetX MNXR103048.
- Water + Nicotinamide → Nicotinate + Ammonium in the cytosol. nicotinamidase (EC 3.5.1.19), encoded by SPAR31_RS12180. MetaNetX MNXR83458.

Genes: SPAR31_RS09530, 760772.3.1538.peg, SPAR31_RS11335, SPAR31_RS12180, 760772.3.2089_4.peg, 760772.3.2346.peg, SPAR31_RS08165, SPAR31_RS08180, SPAR31_RS11605

Subsystem: NAD metabolism